One subsystem of SRR9219897.asm1 (Gibbons-Lab/2021_microbiome_course_data), a genome-scale metabolic model of an organism or community that the file does not name: 9 reactions and 8 genes.
The model file names no subsystems; reactions are grouped by the subsystem or pathway that their identifiers have in BiGG, VMH, KEGG or MetaCyc, so a group may be only a fragment of its pathway.

1. Allantoinase, EC 3.5.2.5
   Allantoin + H2O -> Allantoate + H+  (cytosol)
   Genes: k141_1349_10

2. Carbamate kinase, EC 2.7.2.2
   ATP + CO2 + Ammonium <-> ADP + Carbamoyl phosphate + 2 H+  (cytosol)
   Genes: k141_646_35

3. Glutamate dehydrogenase (NAD), EC 1.4.1.2, 1.4.1.3, 1.4.1.4
   L-Glutamate + H2O + NAD+ <-> 2-Oxoglutarate + 2 H+ + NADH + Ammonia  (cytosol)
   Genes: k141_1407_2

4. Carboxylic acid dissociation
   CO2 + H2O <-> Carbonic acid  (cytosol)
   Genes: k141_1349_2 or k141_1524_1

5. NADH:flavorubredoxin oxidoreductase, EC 1.7.1.14
   H+ + NADH + 2 Nitric oxide -> H2O + Nitrous oxide + NAD+  (cytosol)
   Genes: k141_1652_1 or k141_430_33

6. Nitrite Reductase (NADPH), EC 1.7.1.4
   5 H+ + 3 NADPH + Nitrite -> 2 H2O + 3 NADP+ + Ammonium  (cytosol)
   Genes: k141_1652_1 or k141_430_72

7. Nitrite reductase (NADH)
   4 H+ + 3 NADH + Nitrite -> H2O + 3 NAD+ + Ammonium hydroxide  (cytosol)
   Genes: k141_430_72

8. Nitrite reductase (NADPH), EC 1.7.1.4
   4 H+ + 3 NADPH + Nitrite -> H2O + 3 NADP+ + Ammonium hydroxide  (cytosol)
   Genes: k141_430_72

9. Ureidoglycolate hydrolase, EC 3.5.1.116, 3.5.3.19
   H2O + 2 H+ + (-)-Ureidoglycolate -> CO2 + Glyoxylate + 2 Ammonium  (cytosol)

Genes: k141_1349_10, k141_646_35, k141_1407_2, k141_1349_2, k141_1524_1, k141_1652_1, k141_430_33, k141_430_72

Subsystem: Nitrogen metabolism